# Nitrogen cycle - Ensifer sp. PDNC004
KEGG pathway enp01310
Organism: Ensifer sp. PDNC004 (Prokaryotes > Bacteria > Alphaproteobacteria > Ensifer)
Genes are placed on KEGG's reference pathway by orthology. The organism may not use every step.
Class: Pathway map

## Denitrification, nitrate => nitrogen (module M00529, complete in this genome)
1) Nitrate => Nitrite. Nitrite + Acceptor + H2O <=> Nitrate + Reduced acceptor (R00798, EC 1.7.99.-). Catalysed by assimilatory nitrate reductase catalytic subunit: JVX98_03775; nitrate reductase (cytochrome): napA (JVX98_09755); nitrate reductase (cytochrome), electron transfer subunit: JVX98_09760.
* Alternative to step 1: Nitrate => Nitrite. 2 Ferrocytochrome + Nitrate <=> 2 Ferricytochrome + Nitrite + H2O (R03071, EC 1.9.6.1). Catalysed by nitrate reductase (cytochrome): napA.
2) Nitrite => Nitric oxide. Nitric oxide + H2O + Ferricytochrome c <=> Nitrite + Ferrocytochrome c + H+ (R00783, EC 1.7.2.1). Catalysed by nitrite reductase (NO-forming): nirK (JVX98_00415). Alternatively: Nitric oxide + H2O + Oxidized azurin <=> Nitrite + Reduced azurin + H+ (R00785, EC 1.7.2.1). Catalysed by nitrite reductase (NO-forming): nirK.
3) Nitric oxide => Nitrous oxide. 2 Nitric oxide + 2 Ferrocytochrome c + 2 H+ <=> Nitrous oxide + 2 Ferricytochrome c + H2O (R00294, EC 1.7.2.5). Catalysed by nitric oxide reductase subunit C: JVX98_00365; nitric oxide reductase subunit B: JVX98_00370.
4) Nitrous oxide => Nitrogen. Nitrogen + 2 Ferricytochrome c + H2O <=> Nitrous oxide + 2 Ferrocytochrome c + 2 H+ (R02804, EC 1.7.2.4). Catalysed by nitrous-oxide reductase: nosZ (JVX98_29380).

## Further reactions
* Nitrite => Ammonia. Ammonia + 3 NAD+ + 2 H2O <=> Nitrite + 3 NADH + 3 H+ (R00787, EC 1.7.1.4). Catalysed by nitrite reductase [NAD(P)H] small subunit: nirD (JVX98_03770); nitrite reductase [NAD(P)H] large subunit: JVX98_03765.

## Modules complete in this genome
* Denitrification, nitrate => nitrogen (M00529)
* Assimilatory nitrate reduction, nitrate => ammonia (M00531)
